One subsystem of Gut microbiome atlas model msp_1217, a genome-scale metabolic model of Eggerthella sp. CAG:1427 (metagenomic species pangenome msp_1217): 4 reactions.
The model file names no subsystems; reactions are grouped by the subsystem or pathway that their identifiers have in BiGG, VMH, KEGG or MetaCyc, so a group may be only a fragment of its pathway.

1. 3'-Phospho-5'-adenylyl sulfate 3'(2')-phosphohydrolase, EC 3.1.3.7
   H2O + 3-phosphoadenylylsulfate → Phosphate + H+ + APS  (cytosol)

2. alkanesulfonate, reduced-FMN:oxygen oxidoreductase, EC 1.14.14.5
   O2 + FMNH2 + Alkanesulfonate → H2O + FMN + Sulfite + RCHO  (cytosol)

3. Sulfite:oxygen oxidoreductase, EC 1.8.3.1
   H2O + O2 + Sulfite → H2O2 + Sulfate + H+  (cytosol)

4. hydrogen-sulfide:NADP+ oxidoreductase, EC 1.8.1.2, 1.8.2.2
   3 NADPH + 4 H+ + Sulfite → 3 H2O + 3 NADP + H2S  (cytosol)

Subsystem: Sulfur metabolism